One subsystem of halo_metacycmodel_50 (Halo-GEM), a genome-scale metabolic model of an organism that the file does not name: 5 reactions and 5 genes.

reaction | equation | compartment | EC | gene rule | PMID
4-hydroxy-tetrahydrodipicolinate synthase | L-aspartate 4-semialdehyde + pyruvate -> (2S,4S)-4-hydroxy-2,3,4,5-tetrahydrodipicolinate + H+ + H2O | system | 4.3.3.7 | g1167 | 20503968
4-hydroxy-tetrahydrodipicolinate reductase | (2S,4S)-4-hydroxy-2,3,4,5-tetrahydrodipicolinate + NADH-P-OR-NOP + H+ -> (S)-2,3,4,5-tetrahydrodipicolinate + NAD(P)+ + H2O | system | 1.17.1.8 | g2277 | 4378965
diaminopimelate decarboxylase | meso-diaminopimelate + H+ -> CO2 + L-lysine | system | 4.1.1.20 | g1807 | -
aspartate kinase;aspartokinase | ATP + L-aspartate -> ADP + L-aspartyl-4-phosphate | system | 2.7.2.4 | g2700 | -
aspartate semialdehyde dehydrogenase;aspartate-beta-semialdehyde dehydrogenase;aspartate-semialdehyde dehydrogenase | L-aspartate 4-semialdehyde + NADP+ + phosphate <-> L-aspartyl-4-phosphate + NADPH + H+ | system | 1.2.1.11 | g3632 | -

Subsystem: L-lysine biosynthesis III